1440772.3 (emmamglass/Bacterial_Pathogens_GENRE_Database), a genome-scale metabolic model of Streptococcus pyogenes STAB901: subsystems with one or two reactions
The model file names no subsystems; reactions are grouped by the subsystem or pathway that their identifiers have in BiGG, VMH, KEGG or MetaCyc, so a group may be only a fragment of its pathway.
The model names genes by KEGG entries, such as spz:M5005_Spy1069. These are probably homologs, not this organism's own genes.

- 2-Oxepanone + H2O -> 6-Hydroxyhexanoate + H+ in the cytosol. epsilon-Caprolactone lactonohydrolase (EC 3.1.1.-, 3.1.1.17), encoded by spz:M5005_Spy1069 or sequ:Q426_07040.
Subsystem: Caprolactam degradation

- ribose-5-phosphate + Aminofructose 6-phosphate <-> Iminoerythrose 4-phosphate + Sedoheptulose7-phosphate in the cytosol. 1-deoxy-1-imino-D-erythrose 4-phosphate synthase (EC 2.2.1.1), encoded by apv:Apar_0129 or spa:M6_Spy1423.
Subsystem: Biosynthesis of ansamycins

- D-fructose-6-phosphate + Glyceraldehyde3-phosphate <-> D-Erythrose4-phosphate + D-Xylulose5-phosphate in the cytosol. Transketolase, Putative (EC 2.2.1.1), encoded by apv:Apar_0129 or spa:M6_Spy1423.
- Glycerone-phosphate + D-Erythrose4-phosphate <-> Sedoheptulose 1,7-bisphosphate in the cytosol. Sedoheptulose 1,7-Bisphosphate D-Glyceraldehyde-3-Phosphate-Lyase (EC 4.1.2.-, 4.1.2.13), encoded by spy:SPy_1889.
Subsystem: Carbon fixation in photosynthetic organisms

- CoA + Pyruvate + NAD <-> NADH + CO2 + Acetyl-CoA in the cytosol. Pyruvate Dehydrogenase (EC 1.2.1.-, 1.2.1.M10, 1.2.4.1), encoded by spg:SpyM3_0664 or soz:Spy49_0807 or spz:M5005_Spy0752 or stz:SPYALAB49_000780.
Subsystem: pyruvate fermentation to acetate and lactate I

- 2-Oxoglutarate + NAD + CoA <-> Succinyl-CoA + NADH + CO2 in the cytosol. 2-Oxoglutarate dehydrogenase complex (EC 1.2.1.M9, 1.2.4.2, 1.8.1.4), encoded by spg:SpyM3_0664.
Subsystem: superpathway of cytosolic glycolysis (plants), pyruvate dehydrogenase and TCA cycle

- H+ + H2CO3 <-> H2O + CO2 in the cytosol. Carbonic acid hydro-lyase (EC 4.2.1.1), encoded by spyo:STAB901_01250.
Subsystem: cyanate degradation

- Molybdate + 5'-O-{[({[(5aR,8R,9aR)-2-amino-4-oxo-6-sulfanyl-7-sulfido-3,5,5a,8,9a,10-hexahydro-4H-pyrano[3,2-g]pteridin-8-yl]methoxy}phosphinato)oxy]phosphinato}adenosine + H+ <-> Mo-molybdopterin + H2O + AMP in the cytosol. Adenylyl-Molybdopterin:Molybdate Molybdate Transferase (Amp-Forming) (EC 2.10.1.1), encoded by aai:AARI_04680 or iva:Isova_2221.
Subsystem: molybdenum cofactor biosynthesis

- Penam + H2O <-> Penicilloic acid + H+ in the cytosol. Penicillin hydrolase (EC 3.5.2.6), encoded by spm:spyM18_0011 or sdg:SDE12394_07530.
Subsystem: Penicillin and cephalosporin biosynthesis

- Dephospho-CoA + ATP <-> 2'-(5''-triphosphoribosyl)-3'-dephospho-CoA + Adenine in the cytosol. Atp:3'-Dephospho-Coa 5-Triphosphoribosyltransferase (EC 2.4.2.52, 2.7.8.25), encoded by lpse:FGL85_07390 or auh:AWM75_07060 or spg:SpyM3_0826.
Subsystem: citrate lyase activation

- BIOT + ATP -> Biotinyl-5-AMP + PPi in the cytosol. Biotin:CoA ligase (AMP-forming) (EC 6.2.1.11, 6.3.4.10, 6.3.4.11), encoded by spyo:STAB901_05815.
- Apo-[carboxylase] + Biotinyl-5-AMP <-> AMP + 2 H+ + Holo-[carboxylase] in the cytosol. Biotinyl-5'-AMP:apo-[carboxylase] ligase (AMP-forming) (EC 6.3.4.10, 6.3.4.11, 6.3.4.15), encoded by spyo:STAB901_05815.
Subsystem: Biotin metabolism

- UDP-N-acetylglucosamine + Undecaprenylphosphate <-> Undecaprenyl diphospho N-acetyl-glucosamine + UMP in the cytosol. Udp-N-Acetyl-D-Glucosamine:Undecaprenyl-Phosphate N-Acetyl-D-Glucosamine Phosphotransferase (EC 2.7.8.33), encoded by spya:A20_0286.
Subsystem: enterobacterial common antigen biosynthesis

- tRNA + DMAPP <-> tRNA containing 6-isopentenyladenosine + PPi in the cytosol. delta2-isopentenyl-diphosphate:tRNA isopentenyltransferase (EC 2.5.1.75), encoded by spj:MGAS2096_Spy0794.
Subsystem: Zeatin biosynthesis

- 3-Ketolactose + H2O <-> 3-Keto-beta-D-galactose + beta-D-Glucose in the cytosol. 3-Ketolactose Hydrolase (EC 3.2.1.23), encoded by spyo:STAB901_06505.
Subsystem: lactose degradation II

- H2O + Trehalose 6-phosphate <-> beta-D-Glucose + beta-D-Glucose 6-phosphate in the cytosol. R06113 (EC 3.2.1.122, 3.2.1.93), encoded by spyo:STAB901_08675.
Subsystem: trehalose degradation I (low osmolarity)

- (2-Naphthyl)methanol + NAD <-> 2-Naphthaldehyde + NADH + H+ in the cytosol. Alcohol:Nad+ Oxidoreductase (EC 1.1.1.1), encoded by spyo:STAB901_00385 or spyo:STAB901_00380 or std:SPPN_10495.
- 1-Naphthalenemethanol + NAD <-> 1-Naphthaldehyde + NADH + H+ in the cytosol. 1-Hydroxymethylnaphthalene:Nad+ Oxidoreductase (EC 1.1.1.1), encoded by spyo:STAB901_00385 or spyo:STAB901_00380 or std:SPPN_10495.
Subsystem: Naphthalene degradation

- 3,4-Dihydroxymandelaldehyde + NADH + H+ <-> 3,4-Dihydroxyphenylethyleneglycol + NAD in the cytosol. 3,4-Dihydroxyphenylglycolaldehyde Reductase (EC 1.1.1.1), encoded by spyo:STAB901_00385 or spyo:STAB901_00380 or std:SPPN_10495.
Subsystem: Tyrosine metabolism

- 13,14-Dihydroretinol + A <-> Retinol + AH2 in the cytosol. all-trans-13,14-dihydroretinol:acceptor 13,14-oxidoreductas (EC 1.3.99.23), encoded by msj:MSSAC_0105.
- Retinol + NAD <-> Retinal + NADH + H+ in the cytosol. Retinol Dehydrogenase (EC 1.1.1.1, 1.1.1.105), encoded by spyo:STAB901_00385 or std:SPPN_10495 or anp:FK178_02555.
Subsystem: Retinol metabolism

- Q + Succinate <-> Fumarate + QH2 in the cytosol. Complex_II (EC 1.3.5.1), encoded by kin:AB182_14430 or lpd:AYR62_15150.
Subsystem: Citrate cycle (TCA cycle)

- (R)-Lipoic acid + ATP -> PPi + Lipoyl-AMP in the cytosol. ATP:lipoate adenylyltransferase (EC 2.7.7.63), encoded by spyo:STAB901_05230 or plh:VT85_09320 or spy:SPy_1033.
- Lipoyl-AMP + Apoprotein <-> Protein N6-(lipoyl)lysine + AMP + 2 H+ in the cytosol. rxn07585 (EC 2.7.7.63), encoded by spyo:STAB901_05230 or plh:VT85_09320 or spy:SPy_1033.
Subsystem: Lipoic acid metabolism

- L-Ascorbate + Protein N-pros-phosphohistidine <-> L-Ascorbate 6-phosphate + Protein histidine in the cytosol. rxn07486 (EC 2.7.1.69), encoded by spyo:STAB901_01030 or spy:SPy_0175 or spyo:STAB901_08100 or vpn:A21D_03954 or blh:BaLi_c05120 or spz:M5005_Spy0148 or spm:spyM18_2018 or spb:M28_Spy1652 or spyo:STAB901_08095 or pih:UB51_09680.
- H2O + L-Ascorbate 6-phosphate <-> 3-keto-L-gulonate-6-phosphate in the cytosol. L-ascorbate 6-phosphate lactonase (EC 3.1.1.-), encoded by spy:SPy_0182.
Subsystem: Ascorbate and aldarate metabolism

- O-Acetyl-L-serine + Selenide <-> Acetate + Selenocysteine in the cytosol. O3-Acetyl-L-serine acetate-lyase (adding hydrogen sulfide) (EC 2.5.1.47), encoded by spyo:STAB901_06675.
Subsystem: superpathway of seleno-compound metabolism

- 15(S)-HPETE + 2 GSH -> Oxidized glutathione + 15(S)-HETE + H2O in the cytosol. Glutathione: 15-HPETE oxidoreductase (EC 1.11.1.9), encoded by spb:M28_Spy0482.
- 5(S)-HPETE + 2 GSH -> 5-HETE + H2O + Oxidized glutathione in the cytosol. Glutathione: 5-HPETE oxidoreductase (EC 1.11.1.9), encoded by spb:M28_Spy0482.
Subsystem: Arachidonic acid metabolism

- Pyruvate + L-Valine <-> L-Alanine + 3-Methyl-2-oxobutanoate in the cytosol. Valine--Pyruvate Aminotransferase (EC 2.6.1.66), encoded by spy:SPy_1779.
- H2O + Acetyl-CoA + 3-Methyl-2-oxobutanoate -> 2-Isopropylmalate + CoA + H+ in the cytosol. 2-Isopropylmalate Synthase (EC 2.3.3.13, 4.1.3.12), no gene assigned.
Subsystem: Valine, leucine and isoleucine biosynthesis

- KDO + CTP -> CMP-KDO + PPi + H+ in the cytosol. CTP:3-deoxy-D-manno-octulosonate cytidylyltransferase (EC 2.7.7.38), encoded by lyj:FKV23_08795.
Subsystem: Lipopolysaccharide biosynthesis

- GDP-mannose + Dolichyl phosphate + H+ <-> Dolichyl phosphate D-mannose + GDP in the cytosol. GDPmannose:dolichyl-phosphate O-beta-D-mannosyltransferase (EC 2.4.1.83), encoded by psf:PSE_3520 or siy:YG5714_2253 or osp:Odosp_2177 or msub:BK009_05120 or mag:amb1082.
Subsystem: N-Glycan biosynthesis

- H2O + (R)-Prunasin <-> Mandelonitrile + ALPHA-D-GLUCOSE in the cytosol. (R)-Prunasin beta-D-glucohydrolase (EC 3.2.1.118), encoded by noa:BKM31_32915.
- (R)-Prunasin + ALPHA-D-GLUCOSE <-> (R)-Amygdalin + H2O in the cytosol. amygdalin beta-glucosidase (EC 3.2.1.117), encoded by noa:BKM31_32915.
Subsystem: Cyanoamino acid metabolism

- beta-D-Glucosyl-2-coumarinate + H2O <-> 2-Coumarinate + beta-D-Glucose in the cytosol. Beta-D-Glucosyl-2-Coumarinate Glucohydrolase (EC 3.2.1.21), encoded by noa:BKM31_32915.
- 5-Hydroxyferuloyl-CoA + S-Adenosyl-L-methionine <-> Sinapoyl-CoA + S-Adenosyl-homocysteine + H+ in the cytosol. S-Adenosyl-L-Methionine:Caffeoyl-Coa 3-O-Methyltransferase (EC 2.1.1.104), encoded by bsto:C0V70_03435.
Subsystem: Phenylpropanoid biosynthesis

- o-Aminomuconate + H2O -> 4-Oxalocrotonate + NH3 in the cytosol. 2-Aminomuconate Aminohydrolase (EC 3.5.99.5), encoded by lyt:DWG18_05825.
- Indole-3-acetamide + H2O -> Indoleacetate + NH3 in the cytosol. Indole Acetamide Hydrolase (EC 3.5.1.4), encoded by vei:Veis_0353 or sph:MGAS10270_Spy0763 or lagg:B0E33_10030.
Subsystem: Tryptophan metabolism

- 3-Oxostearoyl-CoA + NADPH + H+ <-> 3-Hydroxystearoyl-CoA + NADP in the cytosol. rxn07573 (EC 1.1.1.-), encoded by spy:SPy_0440 or spg:SpyM3_1523 or spb:M28_Spy0348.
Subsystem: Biosynthesis of unsaturated fatty acids

- GM2 + H2O <-> GM3 + N-Acetyl-beta-D-galactosamine in the cytosol. N-Acetyl-D-galactosaminyl-(N-acetylneuraminyl)-D-galactosyl-D- glucosylceramide N-acetylhexosaminohydrolase (EC 3.2.1.52), encoded by fbe:FF125_09250 or smb:smi_1537.
Subsystem: Glycosphingolipid biosynthesis - ganglio series

- ATP + Acetate <-> Acetylphosphate + ADP in the cytosol. Acetate Kinase (Ec:2.7.2.1) (EC 2.7.2.15), encoded by spy:SPy_0109 or achr:C2U31_11105.
- Phosphate + Acetyl-CoA <-> CoA + Acetylphosphate in the cytosol. Acetyl-Coa:Phosphate Acetyltransferase (EC 2.3.1.8), encoded by sps:SPs0988.
Subsystem: Taurine and hypotaurine metabolism

- (S)-4-Hydroxymandelate + FMN <-> 4-Hydroxybenzoylformate + FMNH2 in the cytosol. rxn04482, encoded by noe:CLI64_13360.
Subsystem: Biosynthesis of vancomycin group antibiotics

- 3-Vinylcatechol + O2 -> 2-Hydroxy-6-oxoocta-2,4,7-trienoate + H+ in the cytosol. rxn03704 (EC 1.13.11.2), encoded by too:C7K38_03785 or stg:MGAS15252_1632.
- Acrylamide + H2O -> Acrylate + NH3 in the cytosol. Acrylamidase (EC 3.5.1.4), encoded by vei:Veis_0353 or sph:MGAS10270_Spy0763 or lagg:B0E33_10030.
Subsystem: Styrene degradation

- 4-Methylcatechol + O2 -> 2-Hydroxy-5-methyl-cis,cis-muconic semialdehyde + H+ in the cytosol. 4-Methylcatechol:oxygen 2,3-oxidoreductase(decyclizing) (EC 1.13.11.2), encoded by too:C7K38_03785 or stg:MGAS15252_1632.
- 3-Methylcatechol + O2 -> 2-Hydroxy-6-oxo-hept-2,4-dienoate + H+ in the cytosol. 3-Methylcatechol:oxygen 2,3-oxidoreductase(decyclizing) (EC 1.13.11.2), encoded by too:C7K38_03785 or stg:MGAS15252_1632.
Subsystem: Xylene degradation

- Catechol + O2 -> 2-Hydroxymuconic semialdehyde + H+ in the cytosol. Catechol:oxygen 2,3-oxidoreductase(decyclizing) (EC 1.13.11.2), encoded by too:C7K38_03785 or stg:MGAS15252_1632.
- 3-Sulfocatechol + H2O + O2 -> 2-Hydroxymuconate + 2 H+ + Sulfite in the cytosol. 2,3-dihydroxybenzenesulfonate 2,3-dioxygenase (EC 1.13.11.2), encoded by too:C7K38_03785 or stg:MGAS15252_1632.
Subsystem: Benzoate degradation

- Phosphoenolpyruvate + Glycerone -> Pyruvate + Glycerone-phosphate in the cytosol. Phosphoenolpyruvate:glycerone phosphotransferase (EC 2.7.1.121), encoded by mpro:BJP34_00205 or oan:Oant_4071 or cai:Caci_1098.
Subsystem: glycerol degradation V

- 3-Hydroxypropanoyl-CoA <-> Acrylyl-CoA + H2O in the cytosol. 3-Hydroxypropionyl-CoA hydro-lyase (EC 4.2.1.116, 4.2.1.17), encoded by dex:HWD60_13890.
Subsystem: beta-Alanine metabolism

- 3-Hydroxybutanoyl-CoA <-> H2O + Crotonyl-CoA in the cytosol. Atech2 (EC 4.2.1.119, 4.2.1.17, 4.2.1.55), encoded by dex:HWD60_13890.
Subsystem: unsaturated, even numbered fatty acid beta-oxidation

- Estrone 3-sulfate + H2O -> Estrone + Sulfate + H+ in the cytosol. Estrone 3-sulfate sulfohydrolase (EC 3.1.6.1, 3.1.6.2), encoded by vir:X953_15095.
Subsystem: Steroid hormone biosynthesis

- L-Cysteine <-> H2S + (2R)-2-azaniumyl-4-{[(2R)-2-azaniumyl-2-carboxylatoethyl]sulfanyl}butanoate in the cytosol. rxn45238_c, no gene assigned.
Subsystem: hydrogen sulfide biosynthesis II (mammalian)

- 11 NADPH + S-Adenosyl-L-methionine + Acetyl-CoA + 18 H+ + 8 Malonyl-CoA -> Dihydromonacolin L + 6 H2O + 11 NADP + 9 CoA + 8 CO2 + S-Adenosyl-homocysteine in the cytosol. Acyl-Coa:Malonyl-Coa C-Acyltransferase (Decarboxylating, Oxoacyl- And Enoyl-Reducing, Thioester-Hydrolysing) (EC 2.3.1.161), no gene assigned.
Subsystem: lovastatin biosynthesis

- Isopentenyldiphosphate + Farnesyldiphosphate -> trans,trans,cis-Geranylgeranyl diphosphate + PPi + H+ in the cytosol. Farnesyl Diphosphate:Isopentenyl Diphosphate Farnesyl Cistransferase (EC 2.5.1.-), no gene assigned.
Subsystem: rubber biosynthesis

- Acetyl-CoA + 3 H+ + 3 Malonyl-CoA + ACP <-> H2O + 4 CoA + 3 CO2 in the cytosol. rxn43925_c, no gene assigned.
Subsystem: 6'-dechloromelleolide F biosynthesis

- UDP-N-acetyl-D-mannosamine + Undecaprenyl diphospho N-acetyl-glucosamine <-> N-Acetyl-beta-D-mannosaminyl-1,4-N-acetyl-D- glucosaminyldiphosphoundecaprenol + UDP in the cytosol. Udp-N-Acetyl-D-Mannosamine:N-Acetyl-Beta-D-Glucosaminyldiphosphoundecaprenol Beta-1,4-N-Acetylmannosaminyltransferase (EC 2.4.1.187), no gene assigned.
Subsystem: poly(ribitol phosphate) wall teichoic acid biosynthesis I (B. subtilis)

- ADP + H+ -> ATP + PAN in the cytosol. type III pantothenate kinase (EC 2.7.1.33), no gene assigned.
Subsystem: superpathway of coenzyme A biosynthesis III (mammals)

- Octanoyl-CoA + Malonyl-acyl-carrierprotein- <-> CoA + CO2 + 3-oxodecanoyl-acp in the cytosol. octanoyl-CoA:malonyl-[acyl-carrier protein] C-heptanoyltransferase (decarboxylating, CoA-forming) (EC 2.3.1.207), no gene assigned.
Subsystem: fatty acid salvage

- Glycerol-3-phosphate + Stearoyl-[acyl-carrier protein] <-> 1-octadecanoyl-sn-glycerol 3-phosphate + ACP in the cytosol. glycerol-3-phosphate acyltransferase (C18:0), no gene assigned.
Subsystem: oleate biosynthesis III (cyanobacteria)

- 2 [N-acetylglucosamine-N-acetylmuramoyl-L-alanyl-D-glutamyl-L-lysyl-(Gly5)-D-alanyl-D-alanine]2 diphospho-undecaprenyl <-> N-acetylglucosamine--N-acetylmuramoyl-(tetrapeptide) diphospho-undecaprenol dimer with D,D cross-link (S. aureus) + D-Alanine in the cytosol. rxn44448_c, no gene assigned.
- 2 [N-acetylglucosamine-N-acetylmuramoyl-L-alanyl-D-glutamyl-L-lysyl-(Gly5)-D-alanyl-D-alanine]2 diphospho-undecaprenyl + 3 H2O -> N-acetylglucosamine--N-acetylmuramoyl-(tetrapeptide) diphospho-undecaprenol dimer with D,D cross-link (S. aureus) + 4 D-Alanine + Bactoprenyl diphosphate in the cytosol. RXN-11065 (EC 3.4.16.4), no gene assigned.
Subsystem: peptidoglycan biosynthesis II (staphylococci)

- H2O + 2 H+ + Citrulline <-> CO2 + NH3 + Ornithine in the cytosol. L-Citrulline N5-carbamoyldihydrolase (EC 3.5.1.20), no gene assigned.
Subsystem: L-proline biosynthesis II (from arginine)

- H+ + SALC -> Phenol + CO2 in the cytosol. Salicylate Carboxy-Lyase (EC 4.1.1.91), no gene assigned.
Subsystem: salicylate degradation III

- 2 H2 + 2 Oxidized-ferredoxins + NAD <-> 2 Reduced-ferredoxins + NADH + 3 H+ in the cytosol. bifurcating [FeFe] hydrogenase (EC 1.12.1.4), no gene assigned.
Subsystem: hydrogen production I

- 16 Oxidized-ferredoxins + (2S)-2,3-bis{[(3R,7R,11R)-3,7,11,15-tetramethylhexadecyl]oxy}propyl phosphate <-> 16 H+ + 2,3-Bis-O-(geranylgeranyl)glycerol 1-phosphate + 16 Reduced-ferredoxins in the cytosol. rxn45744_c, no gene assigned.
Subsystem: archaetidylserine and archaetidylethanolamine biosynthesis

- 16 H2O + 16 ATP + N2 + 8 Reduced-ferredoxins <-> 16 ADP + 16 Phosphate + 2 NH3 + 6 H+ + H2 + 8 Oxidized-ferredoxins in the cytosol. NITROGENASE-RXN (EC 1.18.6.1), no gene assigned.
Subsystem: nitrogen fixation I (ferredoxin)